Microbial metabolism in diverse environments - Aquincola tertiaricarbonis (part 2 of 3)
KEGG pathway ater01120
Organism: Aquincola tertiaricarbonis (Prokaryotes > Bacteria > Betaproteobacteria > Aquincola)
Derived from the reference map by orthology, which does not show that the pathway is active here.

Further reactions
* L-Aspartate <=> 4-Phospho-L-aspartate. ATP + L-Aspartate <=> ADP + 4-Phospho-L-aspartate (R00480, EC 2.7.2.4). Catalysed by aspartate kinase: MW290_19225.
* 4-Phospho-L-aspartate <=> L-Aspartate 4-semialdehyde. L-Aspartate 4-semialdehyde + Orthophosphate + NADP+ <=> 4-Phospho-L-aspartate + NADPH + H+ (R02291, EC 1.2.1.11). Catalysed by aspartate-semialdehyde dehydrogenase: asd (MW290_18505).
* 5-Carboxymethyl-2-hydroxymuconate <=> 5-Carboxy-2-oxohept-3-enedioate (R04379, EC 5.3.3.10). Catalysed by 5-carboxymethyl-2-hydroxymuconate isomerase: MW290_08210.
* 3-Oxopropanoate <=> Acetyl-CoA. 3-Oxopropanoate + CoA + NAD+ <=> Acetyl-CoA + CO2 + NADH + H+ (R00705, EC 1.2.1.18, 1.2.1.27). Catalysed by malonate-semialdehyde dehydrogenase (acetylating) / methylmalonate-semialdehyde dehydrogenase: MW290_25430, MW290_29935.
* 3-Oxopropanoate <=> Acetyl-CoA. 3-Oxopropanoate + CoA + NADP+ <=> Acetyl-CoA + CO2 + NADPH + H+ (R00706, EC 1.2.1.18). Catalysed by malonate-semialdehyde dehydrogenase (acetylating) / methylmalonate-semialdehyde dehydrogenase: MW290_25430, MW290_29935.
* 6-Phospho-D-gluconate <=> 2-Dehydro-3-deoxy-6-phospho-D-gluconate. 6-Phospho-D-gluconate <=> 2-Dehydro-3-deoxy-6-phospho-D-gluconate + H2O (R02036, EC 4.2.1.12). Catalysed by phosphogluconate dehydratase: edd (MW290_08985).
* (S)-Malate <=> Pyruvate + CO2. (S)-Malate + NADP+ <=> Pyruvate + CO2 + NADPH + H+ (R00216, EC 1.1.1.40). Catalysed by malate dehydrogenase (oxaloacetate-decarboxylating)(NADP+): MW290_29840, MW290_30320.
* Sulfate <=> Adenylyl sulfate. ATP + Sulfate <=> Diphosphate + Adenylyl sulfate (R00529, EC 2.7.7.4). Catalysed by sulfate adenylyltransferase subunit 1: MW290_19385; sulfate adenylyltransferase subunit 2: cysD (MW290_19390).
* 3'-Phosphoadenylyl sulfate <=> Sulfite. Thioredoxin + 3'-Phosphoadenylyl sulfate <=> Thioredoxin disulfide + Sulfite + Adenosine 3',5'-bisphosphate (R02021, EC 1.8.4.8). Catalysed by phosphoadenosine phosphosulfate reductase: MW290_19395.
* Sulfite <=> Hydrogen sulfide. Hydrogen sulfide + 3 NADP+ + 3 H2O <=> Sulfite + 3 NADPH + 3 H+ (R00858, EC 1.8.1.2). Catalysed by sulfite reductase (NADPH) hemoprotein beta-component: MW290_19405.
* Benzaldehyde <=> Benzoate. Benzaldehyde + NAD+ + H2O <=> Benzoate + NADH + H+ (R01419, EC 1.2.1.28). Catalysed by benzaldehyde dehydrogenase (NAD): MW290_24820.
* Methanol <=> Formaldehyde. Methanol + 2 Ferricytochrome cL <=> Formaldehyde + 2 Ferrocytochrome cL + 2 H+ (R01146, EC 1.1.2.10). Catalysed by lanthanide-dependent methanol dehydrogenase: MW290_06880.
* Thiosulfate <=> Sulfate. Thiosulfate + 5 H2O + 8 Ferricytochrome c <=> 2 Sulfate + 8 Ferrocytochrome c + 10 H+ (R10151). Catalysed by sulfur-oxidizing protein SoxY: MW290_00230, MW290_06915, MW290_12345; sulfur-oxidizing protein SoxZ: soxZ (MW290_00225).
* Anthranilate <=> Catechol. Anthranilate + Oxygen + NADH + H+ <=> Catechol + Ammonia + CO2 + NAD+ (R00823, EC 1.14.12.1). Catalysed by anthranilate 1,2-dioxygenase large subunit: MW290_07460; anthranilate 1,2-dioxygenase small subunit: MW290_07465; anthranilate 1,2-dioxygenase ferredoxin component: MW290_07470.
* Anthranilate <=> Catechol. Anthranilate + Oxygen + NADPH + H+ <=> Catechol + Ammonia + CO2 + NADP+ (R00825, EC 1.14.12.1). Catalysed by anthranilate 1,2-dioxygenase large subunit: MW290_07460; anthranilate 1,2-dioxygenase small subunit: MW290_07465; anthranilate 1,2-dioxygenase ferredoxin component: MW290_07470.
* Salicylate <=> 2,5-Dihydroxybenzoate. Salicylate + NADH + Oxygen + H+ <=> 2,5-Dihydroxybenzoate + NAD+ + H2O (R07709, EC 1.14.13.172). Catalysed by naphthalene 1,2-dioxygenase ferredoxin component: MW290_00165; salicylate 5-hydroxylase large subunit: MW290_00175; salicylate 5-hydroxylase small subunit: MW290_00170.
* Salicylate <=> 2,5-Dihydroxybenzoate. Salicylate + NADPH + Oxygen + H+ <=> 2,5-Dihydroxybenzoate + NADP+ + H2O (R07710, EC 1.14.13.172). Catalysed by naphthalene 1,2-dioxygenase ferredoxin component: MW290_00165; salicylate 5-hydroxylase large subunit: MW290_00175; salicylate 5-hydroxylase small subunit: MW290_00170.
* Hydrogen sulfide <=> Sulfur. Hydrogen sulfide + 2 Ferricytochrome c <=> Sulfur + 2 Ferrocytochrome c + 2 H+ (R09499, EC 1.8.2.3). Catalysed by sulfide dehydrogenase [flavocytochrome c] flavoprotein chain: MW290_23270.
* (Z)-But-2-ene-1,2,3-tricarboxylate <=> (2S,3R)-3-Hydroxybutane-1,2,3-tricarboxylate. (2S,3R)-3-Hydroxybutane-1,2,3-tricarboxylate <=> (Z)-But-2-ene-1,2,3-tricarboxylate + H2O (R04425, EC 4.2.1.99). Catalysed by aconitate hydratase 2 / 2-methylisocitrate dehydratase: acnB; aconitate hydratase A / 2-methylisocitrate dehydratase: acnA.
* Nitric oxide <=> Nitrous oxide. 2 Nitric oxide + 2 Ferrocytochrome c + 2 H+ <=> Nitrous oxide + 2 Ferricytochrome c + H2O (R00294, EC 1.7.2.5). Catalysed by nitric oxide reductase subunit B: MW290_04835.
* Acetaldehyde <=> Acetate. Acetaldehyde + NAD+ + H2O <=> Acetate + NADH + H+ (R00710, EC 1.2.1.3). Catalysed by aldehyde dehydrogenase (NAD+): MW290_21405, MW290_23280; alcohol / (R,R)-butanediol / aldehyde dehydrogenase: MW290_09770.
* Acetaldehyde <=> Acetate. Acetaldehyde + NADP+ + H2O <=> Acetate + NADPH + H+ (R00711, EC 1.2.1.-). Catalysed by aldehyde dehydrogenase: MW290_12335.
* Glycolate <=> Glyoxylate. Glycolate + NADP+ <=> Glyoxylate + NADPH + H+ (R00465, EC 1.1.1.79). Catalysed by glyoxylate/hydroxypyruvate/2-ketogluconate reductase: MW290_19440; glyoxylate/hydroxypyruvate reductase: MW290_21395, MW290_29810.
* Glycolate <=> Glyoxylate. Glycolate + Oxygen <=> Glyoxylate + Hydrogen peroxide (R00475, EC 1.1.3.15). Catalysed by glycolate dehydrogenase FAD-linked subunit: MW290_17835; glycolate dehydrogenase FAD-binding subunit: glcE (MW290_17840); glycolate dehydrogenase iron-sulfur subunit: glcF (MW290_17845).
* Glycolate <=> Glyoxylate. Glycolate + Acceptor <=> Glyoxylate + Reduced acceptor (R00476, EC 1.1.99.14). Catalysed by glycolate dehydrogenase FAD-linked subunit: MW290_17835; glycolate dehydrogenase FAD-binding subunit: glcE; glycolate dehydrogenase iron-sulfur subunit: glcF.
* Glycolate <=> Glyoxylate. Glycolate + NAD+ <=> Glyoxylate + NADH + H+ (R00717, EC 1.1.1.29). Catalysed by glycerate dehydrogenase: MW290_18620.
* Fumarate + Acetoacetate <=> 4-Fumarylacetoacetate. Acetoacetate + Fumarate <=> 4-Fumarylacetoacetate + H2O (R01364, EC 3.7.1.2). Catalysed by fumarylacetoacetase: fahA (MW290_07840), fahA (MW290_20425); fumarylacetoacetate (FAA) hydrolase: MW290_31235.
* (S)-Malate <=> Glyoxylate. (S)-Malate + CoA <=> Acetyl-CoA + H2O + Glyoxylate (R00472, EC 2.3.3.9). Catalysed by malate synthase: MW290_31505.
* Pyruvate <=> Phosphoenolpyruvate. ATP + Pyruvate <=> ADP + Phosphoenolpyruvate (R00200, EC 2.7.1.40). Catalysed by pyruvate kinase: pyk (MW290_30315).
* Phosphonoacetaldehyde <=> Acetaldehyde. Phosphonoacetaldehyde + H2O <=> Acetaldehyde + Orthophosphate (R00747, EC 3.11.1.1). Catalysed by phosphonoacetaldehyde hydrolase: MW290_23010.
* Pyruvate <=> Acetyl-CoA. Pyruvate + CoA + NAD+ <=> Acetyl-CoA + CO2 + NADH + H+ (R00209, EC 1.2.1.104). Catalysed by pyruvate dehydrogenase E1 component: aceE (MW290_04420), mdeB (MW290_06300), aceE (MW290_19515); dihydrolipoyl dehydrogenase: lpdA (MW290_04410), lpdA (MW290_19525), lpdA (MW290_24355); pyruvate dehydrogenase E2 component (dihydrolipoyllysine-residue acetyltransferase): aceF (MW290_04415), aceF (MW290_19520).
* Pyruvate + Succinate semialdehyde <=> 2,4-Dihydroxyhept-2-enedioate. Succinate semialdehyde + Pyruvate <=> 2,4-Dihydroxyhept-2-enedioate (R01647, EC 4.1.2.52). Catalysed by 4-hydroxy-2-oxoheptanedioate aldolase: MW290_06530, MW290_17495.
* Succinate semialdehyde <=> Succinate. Succinate semialdehyde + NAD+ + H2O <=> Succinate + NADH + H+ (R00713, EC 1.2.1.16). Catalysed by succinate-semialdehyde dehydrogenase / glutarate-semialdehyde dehydrogenase: MW290_07880, MW290_19040, MW290_21440.
* Succinate semialdehyde <=> Succinate. Succinate semialdehyde + NADP+ + H2O <=> Succinate + NADPH + H+ (R00714, EC 1.2.1.16, 1.2.1.79). Catalysed by succinate-semialdehyde dehydrogenase / glutarate-semialdehyde dehydrogenase: MW290_07880, MW290_19040, MW290_21440.
* (S)-3-Hydroxybutanoyl-CoA <=> Acetoacetyl-CoA. (S)-3-Hydroxybutanoyl-CoA + NADP+ <=> Acetoacetyl-CoA + NADPH + H+ (R01976, EC 1.1.1.157). Catalysed by 3-hydroxybutyryl-CoA dehydrogenase: MW290_00085, MW290_20430.
* 3-Methyl-cis,cis-hexadienedioate <=> 3-Methylmuconolactone (R09229, EC 5.5.1.1). Catalysed by muconate cycloisomerase: MW290_05510.
* Oxaloacetate <=> Phosphoenolpyruvate. GTP + Oxaloacetate <=> GDP + Phosphoenolpyruvate + CO2 (R00431, EC 4.1.1.32). Catalysed by phosphoenolpyruvate carboxykinase (GTP): MW290_14755.
* Oxaloacetate <=> Phosphoenolpyruvate. ITP + Oxaloacetate <=> IDP + Phosphoenolpyruvate + CO2 (R00726, EC 4.1.1.32). Catalysed by phosphoenolpyruvate carboxykinase (GTP): MW290_14755.
* L-Glutamate <=> L-Glutamine. 2 L-Glutamate + NADP+ <=> L-Glutamine + 2-Oxoglutarate + NADPH + H+ (R00114, EC 1.4.1.13). Catalysed by glutamate synthase (NADPH) large chain: MW290_16850; glutamate synthase (NADPH) small chain: MW290_16855.
* L-Glutamate <=> 2-Oxoglutarate. L-Glutamate + NAD+ + H2O <=> 2-Oxoglutarate + Ammonia + NADH + H+ (R00243, EC 1.4.1.3). Catalysed by glutamate dehydrogenase (NAD(P)+): MW290_31700.
* 2-Oxoglutarate <=> Succinyl-CoA. 2-Oxoglutarate + CoA + NAD+ <=> Succinyl-CoA + CO2 + NADH + H+ (R08549, EC 1.2.1.105). Catalysed by 2-oxoglutarate dehydrogenase E1 component: MW290_06605, MW290_24365; dihydrolipoyl dehydrogenase: lpdA; 2-oxoglutarate dehydrogenase E2 component (dihydrolipoamide succinyltransferase): odhB (MW290_24360).
* 4-Aminobutanoate <=> Succinate semialdehyde. 4-Aminobutanoate + 2-Oxoglutarate <=> Succinate semialdehyde + L-Glutamate (R01648, EC 2.6.1.19). Catalysed by 4-aminobutyrate aminotransferase: gabT (MW290_01485), MW290_13520; 4-aminobutyrate aminotransferase / (S)-3-amino-2-methylpropionate transaminase / 5-aminovalerate transaminase: MW290_23390; 5-aminovalerate/4-aminobutyrate aminotransferase: gabT.
* L-Glutamate <=> L-Glutamyl-tRNA(Glu). tRNA(Glu) + L-Glutamate + ATP <=> L-Glutamyl-tRNA(Glu) + Diphosphate + AMP (R05578, EC 6.1.1.17). Catalysed by glutamyl-tRNA synthetase: gltX (MW290_18560).
* L-Glutamyl-tRNA(Glu) <=> (S)-4-Amino-5-oxopentanoate. L-Glutamyl-tRNA(Glu) + NADPH + H+ <=> (S)-4-Amino-5-oxopentanoate + tRNA(Glu) + NADP+ (R04109, EC 1.2.1.70). Catalysed by glutamyl-tRNA reductase: hemA (MW290_02585), hemA (MW290_28195).
* (S)-4-Amino-5-oxopentanoate <=> 5-Aminolevulinate. 5-Aminolevulinate <=> (S)-4-Amino-5-oxopentanoate (R02272, EC 5.4.3.8). Catalysed by glutamate-1-semialdehyde 2,1-aminomutase: MW290_12525, MW290_23880, hemL (MW290_27710).
* 5-Aminolevulinate <=> Porphobilinogen. 2 5-Aminolevulinate <=> Porphobilinogen + 2 H2O (R00036, EC 4.2.1.24). Catalysed by porphobilinogen synthase: hemB (MW290_29520).
* Porphobilinogen <=> Hydroxymethylbilane. 4 Porphobilinogen + H2O <=> Hydroxymethylbilane + 4 Ammonia (R00084, EC 2.5.1.61). Catalysed by hydroxymethylbilane synthase: hemC (MW290_05155).
* Hydroxymethylbilane <=> Uroporphyrinogen III. Hydroxymethylbilane <=> Uroporphyrinogen III + H2O (R03165, EC 4.2.1.75). Catalysed by uroporphyrinogen III methyltransferase / synthase: MW290_05145.
* Uroporphyrinogen III <=> Precorrin 2. 2 S-Adenosyl-L-methionine + Uroporphyrinogen III <=> 2 S-Adenosyl-L-homocysteine + Precorrin 2 (R03194, EC 2.1.1.107). Catalysed by uroporphyrin-III C-methyltransferase: cobA (MW290_19380), cobA (MW290_22650); uroporphyrinogen III methyltransferase / synthase: MW290_05145.
* Isocitrate <=> Glyoxylate. Isocitrate <=> Succinate + Glyoxylate (R00479, EC 4.1.3.1). Catalysed by isocitrate/methylisocitrate lyase: aceA (MW290_13155).
* Isocitrate <=> 2-Oxoglutarate. Isocitrate + NAD+ <=> 2-Oxoglutarate + CO2 + NADH + H+ (R00709, EC 1.1.1.41). Catalysed by isocitrate dehydrogenase (NAD+): MW290_02245.
* 3-Phospho-D-glycerate <=> 3-Phosphonooxypyruvate. 3-Phospho-D-glycerate + NAD+ <=> 3-Phosphonooxypyruvate + NADH + H+ (R01513, EC 1.1.1.95). Catalysed by D-3-phosphoglycerate dehydrogenase / 2-oxoglutarate reductase: MW290_07320, MW290_08385, MW290_09095, serA (MW290_14430), MW290_17605, MW290_19665.
* Glycerone phosphate <=> Methylglyoxal. Glycerone phosphate <=> Methylglyoxal + Orthophosphate (R01016, EC 4.2.3.3). Catalysed by methylglyoxal synthase: MW290_26660.
* D-Ribose 5-phosphate <=> 5-Phospho-alpha-D-ribose 1-diphosphate. ATP + D-Ribose 5-phosphate <=> AMP + 5-Phospho-alpha-D-ribose 1-diphosphate (R01049, EC 2.7.6.1). Catalysed by ribose-phosphate pyrophosphokinase: MW290_16420.
* D-Lysine <=> 6-Amino-2-oxohexanoate. D-Lysine + 2-Oxo acid <=> 6-Amino-2-oxohexanoate + D-Amino acid (R02851, EC 2.6.1.21). Catalysed by D-alanine transaminase: MW290_29445.
* L-Serine <=> O-Acetyl-L-serine. L-Serine + Acetyl-CoA <=> O-Acetyl-L-serine + CoA (R00586, EC 2.3.1.30). Catalysed by serine O-acetyltransferase: MW290_09280, cysE (MW290_22470).
* Hydrogen sulfide + O-Acetyl-L-serine <=> Acetate + L-Cysteine. O-Acetyl-L-serine + Hydrogen sulfide <=> L-Cysteine + Acetate (R00897, EC 2.5.1.47). Catalysed by cysteine synthase: cysK (MW290_16155).
* L-Serine <=> 5,10-Methylenetetrahydromethanopterin. L-Serine + 5,6,7,8-Tetrahydromethanopterin <=> 5,10-Methylenetetrahydromethanopterin + Glycine + H2O (R09099, EC 2.1.2.1). Catalysed by glycine hydroxymethyltransferase: MW290_02215, MW290_08930.
* 5,10-Methylenetetrahydromethanopterin <=> 5,10-Methenyltetrahydromethanopterin. 5,10-Methylenetetrahydromethanopterin + NADP+ <=> 5,10-Methenyltetrahydromethanopterin + NADPH (R08059, EC 1.5.1.-). Catalysed by methylene-tetrahydromethanopterin dehydrogenase: MW290_07935.
* 2-Phospho-D-glycerate <=> 3-Phospho-D-glycerate (R01518, EC 5.4.2.11). Catalysed by 2,3-bisphosphoglycerate-dependent phosphoglycerate mutase: gpmA (MW290_27630); 2,3-bisphosphoglycerate-dependent phosphoglycerate mutase: MW290_16100, MW290_29640.
* 6-Phospho-D-gluconate <=> 6-Phospho-2-dehydro-D-gluconate. 6-Phospho-D-gluconate + NAD+ <=> 6-Phospho-2-dehydro-D-gluconate + NADH + H+ (R02032, EC 1.1.1.43). Catalysed by phosphogluconate 2-dehydrogenase: MW290_07725.
* 6-Phospho-D-gluconate <=> 6-Phospho-2-dehydro-D-gluconate. 6-Phospho-D-gluconate + NADP+ <=> 6-Phospho-2-dehydro-D-gluconate + NADPH + H+ (R02034, EC 1.1.1.43). Catalysed by phosphogluconate 2-dehydrogenase: MW290_07725.
* alpha-D-Glucose 6-phosphate <=> beta-D-Fructose 6-phosphate (R02740, EC 5.3.1.9). Catalysed by glucose-6-phosphate isomerase: pgi.
* Homogentisate <=> 4-Maleylacetoacetate. Homogentisate + Oxygen <=> 4-Maleylacetoacetate (R02519, EC 1.13.11.5). Catalysed by homogentisate 1,2-dioxygenase: hmgA (MW290_20420).
* 4-Maleylacetoacetate <=> 4-Fumarylacetoacetate (R03181, EC 5.2.1.2). Catalysed by maleylacetoacetate isomerase: MW290_03415, maiA (MW290_19575).
* Benzene-1,2,4-triol <=> 2-Maleylacetate. Benzene-1,2,4-triol + Oxygen <=> 2-Maleylacetate (R03891, EC 1.13.11.37). Catalysed by hydroxyquinol 1,2-dioxygenase: MW290_00350.
* Benzene-1,2,4-triol <=> 3-Hydroxy-cis,cis-muconate. Benzene-1,2,4-triol + Oxygen <=> 3-Hydroxy-cis,cis-muconate (R04061, EC 1.13.11.37). Catalysed by hydroxyquinol 1,2-dioxygenase: MW290_00350.
* 2,5-Dihydroxybenzoate <=> Maleylpyruvate. 2,5-Dihydroxybenzoate + Oxygen <=> Maleylpyruvate (R02656, EC 1.13.11.4). Catalysed by gentisate 1,2-dioxygenase: MW290_00145, MW290_07540.
* Maleylpyruvate <=> 3-Fumarylpyruvate (R03868, EC 5.2.1.4). Catalysed by maleylpyruvate isomerase: maiA (MW290_00140).
* 3-Fumarylpyruvate <=> Fumarate + Pyruvate. 3-Fumarylpyruvate + H2O <=> Fumarate + Pyruvate (R01085, EC 3.7.1.20). Catalysed by fumarylpyruvate hydrolase: MW290_00150, MW290_19570.
* 4-Hydroxybenzoate <=> Phenol. 4-Hydroxybenzoate <=> Phenol + CO2 (R01238, EC 4.1.1.61). Catalysed by flavin prenyltransferase: MW290_03365, MW290_28220.
* 3,4-Dihydroxybenzoate <=> 3-Carboxy-cis,cis-muconate. 3,4-Dihydroxybenzoate + Oxygen <=> 3-Carboxy-cis,cis-muconate (R01631, EC 1.13.11.3). Catalysed by protocatechuate 3,4-dioxygenase, alpha subunit: pcaG (MW290_17120); protocatechuate 3,4-dioxygenase, beta subunit: pcaH (MW290_17115).
* Formate <=> CO2. Formate + NAD+ <=> H+ + CO2 + NADH (R00519, EC 1.17.1.9). Catalysed by formate dehydrogenase major subunit: fdhF (MW290_07915), fdnG (MW290_24440); formate dehydrogenase iron-sulfur subunit: MW290_07910, fdxH (MW290_24445); formate dehydrogenase subunit delta: MW290_07920; formate dehydrogenase subunit gamma: MW290_07905, MW290_24450.
* 4-Hydroxybenzoate <=> 3,4-Dihydroxybenzoate. 4-Hydroxybenzoate + Oxygen + NADPH + H+ <=> 3,4-Dihydroxybenzoate + NADP+ + H2O (R01298, EC 1.14.13.2). Catalysed by p-hydroxybenzoate 3-monooxygenase: pobA (MW290_29710).
* Benzoyl-CoA <=> 2,3-Epoxy-2,3-dihydrobenzoyl-CoA. Benzoyl-CoA + NADPH + H+ + Oxygen <=> 2,3-Epoxy-2,3-dihydrobenzoyl-CoA + NADP+ + H2O (R09555, EC 1.14.13.208). Catalysed by benzoyl-CoA 2,3-epoxidase subunit A: boxA (MW290_08050); benzoyl-CoA 2,3-epoxidase subunit B: boxB (MW290_08055).
* 4-Hydroxybenzoate <=> 4-Hydroxybenzoyl-CoA. 4-Hydroxybenzoyl-CoA + H2O <=> 4-Hydroxybenzoate + CoA (R01301, EC 3.1.2.23). Catalysed by 4-hydroxybenzoyl-CoA thioesterase: MW290_07550.
* Benzoate <=> Benzoyl-CoA. ATP + Benzoate + CoA <=> AMP + Diphosphate + Benzoyl-CoA (R01422, EC 6.2.1.25). Catalysed by benzoate-CoA ligase: MW290_08080.
* Formylmethanofuran <=> Formate. Formylmethanofuran + H2O <=> Formate + Methanofuran (R08060, EC 1.2.7.12). Catalysed by formylmethanofuran dehydrogenase subunit A: MW290_07050; formylmethanofuran dehydrogenase subunit B: MW290_07055; formylmethanofuran dehydrogenase subunit C: MW290_07040.
* 6-Hydroxynicotinate <=> 6-Oxo-1,4,5,6-tetrahydronicotinate. 6-Hydroxynicotinate + Reduced ferredoxin <=> 6-Oxo-1,4,5,6-tetrahydronicotinate + Oxidized ferredoxin (R03164, EC 1.3.7.1). Catalysed by 6-hydroxynicotinate reductase: MW290_16290.
* 6-Oxo-1,4,5,6-tetrahydronicotinate <=> 2-Formylglutarate. 6-Oxo-1,4,5,6-tetrahydronicotinate + 2 H2O <=> 2-Formylglutarate + Ammonia (R07984, EC 3.5.2.18). Catalysed by enamidase: MW290_16305.
* S-(Hydroxymethyl)glutathione <=> S-Formylglutathione. S-(Hydroxymethyl)glutathione + NAD+ <=> S-Formylglutathione + NADH + H+ (R06983, EC 1.1.1.284). Catalysed by S-(hydroxymethyl)glutathione dehydrogenase / alcohol dehydrogenase: MW290_31125.
* S-Formylglutathione <=> Formate. S-Formylglutathione + H2O <=> Formate + Glutathione (R00527, EC 3.1.2.12). Catalysed by S-formylglutathione hydrolase: fghA (MW290_31120).
* Formaldehyde <=> 5,10-Methylenetetrahydromethanopterin. 5,6,7,8-Tetrahydromethanopterin + Formaldehyde <=> 5,10-Methylenetetrahydromethanopterin + H2O (R08058, EC 4.2.1.147). Catalysed by 5,6,7,8-tetrahydromethanopterin hydro-lyase: fae (MW290_07035), fae (MW290_07960).
* 3-Hydroxybenzaldehyde <=> 3-Hydroxybenzoate. 3-Hydroxybenzaldehyde + NAD+ + H2O <=> 3-Hydroxybenzoate + NADH + H+ (R07667, EC 1.2.1.28). Catalysed by benzaldehyde dehydrogenase (NAD): MW290_24820.
* 4-Cresol <=> 4-Hydroxybenzaldehyde. 4-Cresol + 4 Oxidized azurin + H2O <=> 4-Hydroxybenzaldehyde + 4 Reduced azurin + 4 H+ (R02675, EC 1.17.9.1). Catalysed by 4-cresol dehydrogenase (hydroxylating) flavoprotein subunit: MW290_15615.
* 4-Hydroxybenzaldehyde <=> 4-Hydroxybenzoate. 4-Hydroxybenzaldehyde + NAD+ + H2O <=> 4-Hydroxybenzoate + NADH + H+ (R01293, EC 1.2.1.28). Catalysed by benzaldehyde dehydrogenase (NAD): MW290_24820.
* D-Gluconic acid <=> 6-Phospho-D-gluconate. ATP + D-Gluconic acid <=> ADP + 6-Phospho-D-gluconate (R01737, EC 2.7.1.12). Catalysed by gluconokinase: MW290_09720.
* D-Gluconic acid <=> 2-Keto-D-gluconic acid. D-Gluconic acid + NADP+ <=> 2-Keto-D-gluconic acid + NADPH + H+ (R01739, EC 1.1.1.215). Catalysed by glyoxylate/hydroxypyruvate/2-ketogluconate reductase: MW290_19440.
* L-Aspartate 4-semialdehyde <=> (2S,4S)-4-Hydroxy-2,3,4,5-tetrahydrodipicolinate. L-Aspartate 4-semialdehyde + Pyruvate <=> (2S,4S)-4-Hydroxy-2,3,4,5-tetrahydrodipicolinate + H2O (R10147, EC 4.3.3.7). Catalysed by 4-hydroxy-tetrahydrodipicolinate synthase: MW290_02040, MW290_09080, dapA (MW290_19245), dapA (MW290_24900).
* Pimeloyl-CoA <=> 6-Carboxyhex-2-enoyl-CoA. Pimeloyl-CoA + NAD+ <=> 6-Carboxyhex-2-enoyl-CoA + NADH + H+ (R05311, EC 1.3.1.62). Catalysed by pimeloyl-CoA dehydrogenase large subunit: MW290_31860; pimeloyl-CoA dehydrogenase small subunit: MW290_31855.
* 3-Hydroxypimeloyl-CoA <=> 3-Oxopimeloyl-CoA. 3-Hydroxypimeloyl-CoA + NAD+ <=> 3-Oxopimeloyl-CoA + NADH + H+ (R05305, EC 1.1.1.35). Catalysed by 3-hydroxyacyl-CoA dehydrogenase: MW290_19855, MW290_29315, MW290_31870.
* 3-Oxopimeloyl-CoA <=> Glutaryl-CoA. 3-Oxopimeloyl-CoA + CoA <=> Glutaryl-CoA + Acetyl-CoA (R05586, EC 2.3.1.16). Catalysed by acetyl-CoA acyltransferase: MW290_19860, MW290_31865, MW290_29310.
* Xanthine <=> Urate. Xanthine + NAD+ + H2O <=> Urate + NADH + H+ (R02103, EC 1.17.1.4). Catalysed by xanthine dehydrogenase YagR molybdenum-binding subunit: MW290_10580, MW290_13815; xanthine dehydrogenase YagS FAD-binding subunit: MW290_10585, MW290_13810; xanthine dehydrogenase small subunit: xdhA (MW290_06450); xanthine dehydrogenase large subunit: xdhB (MW290_06455); xanthine dehydrogenase YagT iron-sulfur-binding subunit: MW290_10590, paoA (MW290_13805).
* 5-Hydroxyisourate <=> 5-Hydroxy-2-oxo-4-ureido-2,5-dihydro-1H-imidazole-5-carboxylate. 5-Hydroxyisourate + H2O <=> 5-Hydroxy-2-oxo-4-ureido-2,5-dihydro-1H-imidazole-5-carboxylate (R06601, EC 3.5.2.17). Catalysed by 5-hydroxyisourate hydrolase: uraH (MW290_26690).
* (S)-Allantoin <=> Allantoate. (S)-Allantoin + H2O <=> Allantoate (R02425, EC 3.5.2.5). Catalysed by allantoinase: allB (MW290_21245); allantoinase: puuE (MW290_26700).
* Urea <=> HCO3- + Ammonia. Urea + 2 H2O <=> HCO3- + 2 Ammonia (R13420, EC 3.5.1.5). Catalysed by urease subunit alpha: ureC (MW290_27060); urease subunit beta: MW290_27055; urease subunit gamma: ureA (MW290_27045).
* Ammonia <=> L-Glutamine. ATP + L-Glutamate + Ammonia <=> ADP + Orthophosphate + L-Glutamine (R00253, EC 6.3.1.2). Catalysed by glutamine synthetase: MW290_01420, MW290_13080, MW290_13125, glnT (MW290_23535), MW290_23875.
* (S)-Allantoin <=> (R)(-)-Allantoin (R03925, EC 5.1.99.3). Catalysed by allantoin racemase: MW290_00575, MW290_10825, MW290_29160.
* Acrylic acid <=> Acrylamide. Acrylic acid + Ammonia <=> Acrylamide + H2O (R05551, EC 3.5.1.4). Catalysed by amidase: MW290_00585, MW290_06690, MW290_12575, MW290_17660, MW290_26155.
* Sulfite <=> Sulfate. Sulfite + Oxygen + H2O <=> Sulfate + Hydrogen peroxide (R00533, EC 1.8.3.1). Catalysed by sulfite oxidase: MW290_01635.
* 3-Oxoadipate <=> 3-Oxoadipyl-CoA. Succinyl-CoA + 3-Oxoadipate <=> Succinate + 3-Oxoadipyl-CoA (R02990, EC 2.8.3.6). Catalysed by 3-oxoadipate CoA-transferase, alpha subunit: MW290_29680; 3-oxoadipate CoA-transferase, beta subunit: MW290_29690.
* Anthraniloyl-CoA <=> 2-Amino-5-oxocyclohex-1-enecarbonyl-CoA. Anthraniloyl-CoA + Oxygen + 2 NADH + 2 H+ <=> 2-Amino-5-oxocyclohex-1-enecarbonyl-CoA + H2O + 2 NAD+ (R03998, EC 1.14.13.40). Catalysed by anthraniloyl-CoA monooxygenase: MW290_07545.
* Anthraniloyl-CoA <=> 2-Amino-5-oxocyclohex-1-enecarbonyl-CoA. Anthraniloyl-CoA + Oxygen + 2 NADPH + 2 H+ <=> 2-Amino-5-oxocyclohex-1-enecarbonyl-CoA + H2O + 2 NADP+ (R03999, EC 1.14.13.40). Catalysed by anthraniloyl-CoA monooxygenase: MW290_07545.
* Thiosulfate <=> Sulfite. Thiosulfate + Cyanide ion <=> Sulfite + Thiocyanate (R01931, EC 2.8.1.1). Catalysed by thiosulfate/3-mercaptopyruvate sulfurtransferase: MW290_17730.
* Parapyruvate <=> Pyruvate. Parapyruvate <=> 2 Pyruvate (R00008, EC 4.1.3.17). Catalysed by 4-hydroxy-4-methyl-2-oxoglutarate aldolase: MW290_08380, ligK (MW290_13890), MW290_23570.
* D-Glucose 1-phosphate <=> UDP-glucose. UTP + D-Glucose 1-phosphate <=> Diphosphate + UDP-glucose (R00289, EC 2.7.7.9). Catalysed by UTP--glucose-1-phosphate uridylyltransferase: galU (MW290_17600).
* UDP-glucose <=> UDP-glucuronate. UDP-glucose + H2O + 2 NAD+ <=> UDP-glucuronate + 2 NADH + 2 H+ (R00286, EC 1.1.1.22). Catalysed by UDPglucose 6-dehydrogenase: MW290_14725.
* 4-Carboxy-4-hydroxy-2-oxoadipate <=> Pyruvate + Oxaloacetate. 4-Carboxy-4-hydroxy-2-oxoadipate <=> Oxaloacetate + Pyruvate (R00350, EC 4.1.3.17). Catalysed by 4-hydroxy-4-methyl-2-oxoglutarate aldolase: MW290_08380, ligK, MW290_23570.
